SRR9220317.asm1 (Gibbons-Lab/2021_microbiome_course_data): Pentose phosphate pathway
Organism: an organism or community that the file does not name
14 reactions and 13 genes.
The model file names no subsystems; reactions are grouped by the subsystem or pathway that their identifiers have in BiGG, VMH, KEGG or MetaCyc, so a group may be only a fragment of its pathway.

reaction | equation | compartment | EC | gene rule | PMID
FBA3: Sedoheptulose 1,7-bisphosphate D-glyceraldehyde-3-phosphate-lyase | Sedoheptulose 1,7-bisphosphate <=> Dihydroxyacetone phosphate + D-Erythrose 4-phosphate | cytosol | 4.1.2.13 | k141_23_85 | -
TALA: Transaldolase | Glyceraldehyde 3-phosphate + Sedoheptulose 7-phosphate <=> D-Erythrose 4-phosphate + D-Fructose 6-phosphate | cytosol | 2.2.1.2 | k141_7_178 | -
TKT2: Transketolase | D-Erythrose 4-phosphate + D-Xylulose 5-phosphate <=> D-Fructose 6-phosphate + Glyceraldehyde 3-phosphate | cytosol | 2.2.1.1 | k141_7_179 | -
TKT1: Transketolase | Alpha-D-Ribose 5-phosphate + D-Xylulose 5-phosphate <=> Glyceraldehyde 3-phosphate + Sedoheptulose 7-phosphate | cytosol | 2.2.1.1 | k141_7_179 | -
G6PDH2r: Glucose 6-phosphate dehydrogenase | D-Glucose 6-phosphate + NADP+ <=> 6-phospho-D-glucono-1,5-lactone + H+ + NADPH | cytosol | 1.1.1.363, 1.1.1.49 | k141_17_63 | -
PGL: 6-phosphogluconolactonase | 6-phospho-D-glucono-1,5-lactone + H2O => 6-Phospho-D-gluconate + H+ | cytosol | 3.1.1.31 | k141_17_61 or k141_27_23 | -
EDD: 6-phosphogluconate dehydratase | 6-Phospho-D-gluconate => 2-Dehydro-3-deoxy-D-gluconate 6-phosphate + H2O | cytosol | 4.2.1.12 | k141_14_56 or k141_17_161 | -
EDA: 2-dehydro-3-deoxy-phosphogluconate aldolase | 2-Dehydro-3-deoxy-D-gluconate 6-phosphate => Glyceraldehyde 3-phosphate + Pyruvate | cytosol | 4.1.2.14, 4.1.2.55 | - | -
GND: Phosphogluconate dehydrogenase | 6-Phospho-D-gluconate + NADP+ => CO2 + NADPH + D-Ribulose 5-phosphate | cytosol | 1.1.1.351, 1.1.1.44 | k141_17_66 | -
RPE: Ribulose 5-phosphate 3-epimerase | D-Ribulose 5-phosphate <=> D-Xylulose 5-phosphate | cytosol | 5.1.3.1 | k141_7_221 | -
PKETX: Phosphoketolase (xylulose-5-phosphate utilizing) | Phosphate + D-Xylulose 5-phosphate => Acetyl phosphate + Glyceraldehyde 3-phosphate + H2O | cytosol | - | k141_7_10 | -
RPI: Ribose-5-phosphate isomerase | Alpha-D-Ribose 5-phosphate <=> D-Ribulose 5-phosphate | cytosol | 5.3.1.6 | k141_23_422 | -
G6PI: Glucose 6 phosphate isomerase | D-Glucose 6-phosphate <=> Beta D glucose 6 phosphate | cytosol | 5.1.3.15, 5.3.1.9 | k141_23_293 | -
G6PBDH: Beta-D-Glucose-6-phosphate NADP+ 1-oxoreductase | Beta D glucose 6 phosphate + NADP+ => 6-phospho-D-glucono-1,5-lactone + H+ + NADPH | cytosol | 1.1.1.363, 1.1.1.49 | k141_17_63 | -

Genes: k141_14_56, k141_17_161, k141_23_85, k141_17_63, k141_23_293, k141_17_66, k141_17_61, k141_27_23, k141_7_10, k141_7_221, k141_23_422, k141_7_178, k141_7_179